Biosynthesis of secondary metabolites - Christiangramia salexigens (part 2 of 2)
KEGG pathway grl01110
Organism: Christiangramia salexigens (Prokaryotes > Bacteria > Bacteroidota > Christiangramia)
The steps and any description are KEGG's general ones. This genome's genes are matched to them by orthology.

Further reactions
L-Methionine <=> S-Adenosyl-L-methionine. Orthophosphate + Diphosphate + S-Adenosyl-L-methionine <=> ATP + L-Methionine + H2O (R00177, EC 2.5.1.6). Catalysed by S-adenosylmethionine synthetase: LPB144_07650.
L-Tryptophan <=> Tryptamine. L-Tryptophan <=> Tryptamine + CO2 (R00685, EC 4.1.1.105, 4.1.1.28). Catalysed by aromatic-L-amino-acid/L-tryptophan decarboxylase: LPB144_08905.
ADP-glucose <=> Amylose. ADP-glucose + Amylose <=> ADP + Amylose (R02421, EC 2.4.1.21). Catalysed by starch synthase: LPB144_09375, LPB144_12605.
Amylose <=> Starch (R02110, EC 2.4.1.18). Catalysed by 1,4-alpha-glucan branching enzyme: LPB144_11740.
L-Serine <=> O-Acetyl-L-serine. L-Serine + Acetyl-CoA <=> O-Acetyl-L-serine + CoA (R00586, EC 2.3.1.30). Catalysed by serine O-acetyltransferase: LPB144_03890.
Canthaxanthin <=> Phoenicoxanthin. Canthaxanthin + 2 Reduced ferredoxin + H+ + Oxygen <=> Phoenicoxanthin + 2 Oxidized ferredoxin + H2O (R07568, EC 1.14.15.24). Catalysed by beta-carotene 3-hydroxylase: LPB144_00250.
Phoenicoxanthin <=> Astaxanthin. Phoenicoxanthin + 2 Reduced ferredoxin + H+ + Oxygen <=> Astaxanthin + 2 Oxidized ferredoxin + H2O (R07572, EC 1.14.15.24). Catalysed by beta-carotene 3-hydroxylase: LPB144_00250.
L-Arogenate <=> L-Phenylalanine. L-Arogenate <=> L-Phenylalanine + H2O + CO2 (R00691, EC 4.2.1.51). Catalysed by prephenate dehydratase: LPB144_07550.
L-Histidine => Hercynine. L-Histidine + 3 S-Adenosyl-L-methionine + H+ <=> Hercynine + 3 S-Adenosyl-L-homocysteine (R01169, EC 2.1.1.44). Catalysed by L-histidine Nalpha-methyltransferase: LPB144_07785.
trans,trans-Farnesyl diphosphate <=> di-trans,poly-cis-Undecaprenyl diphosphate. trans,trans-Farnesyl diphosphate + 8 Isopentenyl diphosphate <=> di-trans,poly-cis-Undecaprenyl diphosphate + 8 Diphosphate (R06447, EC 2.5.1.31). Catalysed by undecaprenyl diphosphate synthase: LPB144_08110.
trans,trans-Farnesyl diphosphate <=> all-trans-Octaprenyl diphosphate. trans,trans-Farnesyl diphosphate + 5 Isopentenyl diphosphate <=> all-trans-Octaprenyl diphosphate + 5 Diphosphate (R09248, EC 2.5.1.90). Catalysed by octaprenyl-diphosphate synthase: LPB144_07480.
S-Farnesyl protein <=> Protein C-terminal S-farnesyl-L-cysteine. S-Farnesyl protein + H2O <=> Protein C-terminal S-farnesyl-L-cysteine + Peptide (R09845, EC 3.4.24.84). Catalysed by STE24 endopeptidase: LPB144_01085.
Acyl-carrier protein + Malonyl-CoA <=> Malonyl-[acyl-carrier protein]. Malonyl-CoA + Acyl-carrier protein <=> CoA + Malonyl-[acyl-carrier protein] (R01626, EC 2.3.1.39). Catalysed by [acyl-carrier-protein] S-malonyltransferase: LPB144_07825.
Acetyl-CoA <=> Malonyl-CoA. ATP + Acetyl-CoA + HCO3- <=> ADP + Orthophosphate + Malonyl-CoA (R00742, EC 6.4.1.2). Catalysed by acetyl-CoA carboxylase, biotin carboxylase subunit: LPB144_10255; acetyl-CoA carboxylase carboxyl transferase subunit alpha: LPB144_00335; acetyl-CoA carboxylase carboxyl transferase subunit beta: LPB144_07320; acetyl-CoA carboxylase biotin carboxyl carrier protein: LPB144_10260.
Acetate <=> Acetyl-CoA. ATP + Acetate + CoA <=> AMP + Diphosphate + Acetyl-CoA (R00235, EC 6.2.1.1). Catalysed by acetyl-CoA synthetase: LPB144_02535.
Propanoyl-CoA + Acetyl-CoA <=> 2-Methylacetoacetyl-CoA. Propanoyl-CoA + Acetyl-CoA <=> CoA + 2-Methylacetoacetyl-CoA (R00927, EC 2.3.1.16). Catalysed by acetyl-CoA acyltransferase: LPB144_04635.
cis-beta-D-Glucosyl-2-hydroxycinnamate <=> cis-2-Hydroxycinnamate. cis-beta-D-Glucosyl-2-hydroxycinnamate + H2O <=> cis-2-Hydroxycinnamate + D-Glucose (R04998, EC 3.2.1.21). Catalysed by beta-glucosidase: LPB144_07410, LPB144_09710.
Malonyl-CoA <=> Dodecanoyl-[acyl-carrier protein]. Malonyl-CoA + Acetyl-CoA <=> Dodecanoyl-[acyl-carrier protein] (R11671). Catalysed by 3-oxoacyl-[acyl-carrier protein] reductase: LPB144_03180, LPB144_03345, LPB144_03910; enoyl-[acyl-carrier protein] reductase I: LPB144_00590; [acyl-carrier-protein] S-malonyltransferase: LPB144_07825.
L-Aspartate <=> Oxaloacetate. L-Aspartate + 2-Oxoglutarate <=> Oxaloacetate + L-Glutamate (R00355, EC 2.6.1.1). Catalysed by aspartate aminotransferase: LPB144_07280, LPB144_13080.
Oxaloacetate <=> Phosphoenolpyruvate. ATP + Oxaloacetate <=> ADP + Phosphoenolpyruvate + CO2 (R00341, EC 4.1.1.49). Catalysed by phosphoenolpyruvate carboxykinase (ATP): LPB144_08670.
Pyruvate <=> Phosphoenolpyruvate. ATP + Pyruvate <=> ADP + Phosphoenolpyruvate (R00200, EC 2.7.1.40). Catalysed by pyruvate kinase: LPB144_10075.
Pyruvate <=> Acetyl-CoA. Pyruvate + CoA + NAD+ <=> Acetyl-CoA + CO2 + NADH + H+ (R00209, EC 1.2.1.104). Catalysed by pyruvate dehydrogenase E1 component subunit alpha: LPB144_12205; pyruvate dehydrogenase E1 component subunit beta: LPB144_07740; dihydrolipoyl dehydrogenase: LPB144_01505, LPB144_02715; pyruvate dehydrogenase E2 component (dihydrolipoyllysine-residue acetyltransferase): LPB144_12210.
Sinapyl alcohol <=> Syringyl lignin (R03919, EC 1.11.1.21). Catalysed by catalase-peroxidase: LPB144_05390.
3,4-Dihydroxy-L-phenylalanine <=> Dopamine. 3,4-Dihydroxy-L-phenylalanine <=> Dopamine + CO2 (R02080, EC 4.1.1.28). Catalysed by aromatic-L-amino-acid/L-tryptophan decarboxylase: LPB144_08905.
L-Tyrosine <=> 3-(4-Hydroxyphenyl)pyruvate. L-Tyrosine + 2-Oxoglutarate <=> 3-(4-Hydroxyphenyl)pyruvate + L-Glutamate (R00734, EC 2.6.1.1, 2.6.1.9). Catalysed by aspartate aminotransferase: LPB144_07280, LPB144_13080; histidinol-phosphate aminotransferase: LPB144_03205.
L-Tyrosine <=> Tyramine. L-Tyrosine <=> Tyramine + CO2 (R00736, EC 4.1.1.28). Catalysed by aromatic-L-amino-acid/L-tryptophan decarboxylase: LPB144_08905.
Coniferyl alcohol <=> Guaiacyl lignin (R02596, EC 1.11.1.21). Catalysed by catalase-peroxidase: LPB144_05390.
4-Coumaryl alcohol <=> p-Hydroxyphenyl lignin (R04007, EC 1.11.1.21). Catalysed by catalase-peroxidase: LPB144_05390.
all-trans-Neurosporene <=> beta-Zeacarotene (R04801, EC 5.5.1.19). Catalysed by lycopene beta-cyclase: LPB144_00245.
Dimethylallyl diphosphate <=> tRNA containing 6-isopentenyladenosine. Dimethylallyl diphosphate + tRNA adenine <=> Diphosphate + tRNA containing 6-isopentenyladenosine (R01122, EC 2.5.1.75). Catalysed by tRNA dimethylallyltransferase: LPB144_00625.
L-Valine <=> 3-Methyl-2-oxobutanoic acid. L-Valine + H2O + NAD+ <=> 3-Methyl-2-oxobutanoic acid + Ammonia + NADH + H+ (R01434, EC 1.4.1.9). Catalysed by leucine dehydrogenase: LPB144_00125.
L-Isoleucine <=> (S)-3-Methyl-2-oxopentanoic acid. L-Isoleucine + NAD+ + H2O <=> (S)-3-Methyl-2-oxopentanoic acid + Ammonia + NADH + H+ (R02196, EC 1.4.1.9). Catalysed by leucine dehydrogenase: LPB144_00125.
L-Histidine <=> Histamine. L-Histidine <=> Histamine + CO2 (R01167, EC 4.1.1.22). Catalysed by histidine decarboxylase: LPB144_07895.
2-Oxoglutarate <=> Succinyl-CoA. 2-Oxoglutarate + CoA + NAD+ <=> Succinyl-CoA + CO2 + NADH + H+ (R08549, EC 1.2.1.105). Catalysed by 2-oxoglutarate dehydrogenase E1 component: LPB144_11365; dihydrolipoyl dehydrogenase: LPB144_01505, LPB144_02715; 2-oxoglutarate dehydrogenase E2 component (dihydrolipoamide succinyltransferase): LPB144_05830, LPB144_11370.
L-Glutamate <=> 2-Oxoglutarate. 2 L-Glutamate + NADP+ <=> L-Glutamine + 2-Oxoglutarate + NADPH + H+ (R00114, EC 1.4.1.13). Catalysed by glutamate synthase (NADPH) large chain: LPB144_12120; glutamate synthase (NADPH) small chain: gltD (LPB144_12115).
L-Glutamate <=> L-Glutamyl 5-phosphate. ATP + L-Glutamate <=> ADP + L-Glutamyl 5-phosphate (R00239, EC 2.7.2.11). Catalysed by glutamate 5-kinase: LPB144_02290.
N-Acetyl-L-glutamate <=> N-Acetyl-L-glutamate 5-phosphate. ATP + N-Acetyl-L-glutamate <=> ADP + N-Acetyl-L-glutamate 5-phosphate (R02649, EC 2.7.2.8). Catalysed by acetylglutamate kinase: LPB144_01765.
Uroporphyrinogen I <=> Coproporphyrinogen I. Uroporphyrinogen I <=> Coproporphyrinogen I + 4 CO2 (R04972, EC 4.1.1.37). Catalysed by uroporphyrinogen decarboxylase: LPB144_10780.
Protoporphyrin <=> Magnesium protoporphyrin. ATP + Protoporphyrin + Magnesium cation + H2O <=> ADP + Orthophosphate + Magnesium protoporphyrin + 2 H+ (R03877, EC 6.6.1.1). Catalysed by magnesium chelatase subunit I: LPB144_02245.
Heme <=> Heme O. Heme + H2O + trans,trans-Farnesyl diphosphate <=> Heme O + Diphosphate (R07411, EC 2.5.1.141). Catalysed by heme o synthase: LPB144_08205.
Heme O <=> Heme A. Heme O + H2O + 2 Acceptor <=> Heme A + 2 Reduced acceptor (R07412, EC 1.17.99.9). Catalysed by heme a synthase: LPB144_05985.
3-Phospho-D-glycerate <=> 3-Phospho-D-glyceroyl phosphate. ATP + 3-Phospho-D-glycerate <=> ADP + 3-Phospho-D-glyceroyl phosphate (R01512, EC 2.7.2.3). Catalysed by phosphoglycerate kinase: LPB144_10485.
3-Phospho-D-glycerate <=> 3-Phosphonooxypyruvate. 3-Phospho-D-glycerate + NAD+ <=> 3-Phosphonooxypyruvate + NADH + H+ (R01513, EC 1.1.1.95). Catalysed by D-3-phosphoglycerate dehydrogenase / 2-oxoglutarate reductase: LPB144_00835, LPB144_04180, LPB144_09515.
L-Serine <=> Pyruvate. L-Serine <=> Pyruvate + Ammonia (R00220, EC 4.3.1.17, 4.3.1.19). Catalysed by L-serine dehydratase: LPB144_01830; threonine dehydratase: LPB144_01730.
O-Phospho-L-serine <=> 3-Phosphonooxypyruvate. O-Phospho-L-serine + 2-Oxoglutarate <=> 3-Phosphonooxypyruvate + L-Glutamate (R04173, EC 2.6.1.52). Catalysed by phosphoserine aminotransferase: LPB144_04175.
L-Serine <=> L-Cysteine. L-Serine + Hydrogen sulfide <=> L-Cysteine + H2O (R00891, EC 4.2.1.22). Catalysed by cystathionine beta-synthase: LPB144_03055, LPB144_06450.
L-Serine <=> L-Cystathionine. L-Serine + L-Homocysteine <=> L-Cystathionine + H2O (R01290, EC 4.2.1.22). Catalysed by cystathionine beta-synthase: LPB144_03055, LPB144_06450.
L-Cystathionine <=> L-Homocysteine. L-Cystathionine + H2O <=> L-Homocysteine + Ammonia + Pyruvate (R01286, EC 4.4.1.13). Catalysed by cysteine-S-conjugate beta-lyase: LPB144_01000, LPB144_09850.
L-Homocysteine <=> L-Methionine. 5-Methyltetrahydrofolate + L-Homocysteine <=> Tetrahydrofolate + L-Methionine (R00946, EC 2.1.1.13). Catalysed by 5-methyltetrahydrofolate--homocysteine methyltransferase: LPB144_07575, LPB144_07580.
2-(2'-Methylthio)ethylmalic acid <=> 3-(2'-Methylthio)ethylmalic acid (R08620, EC 4.2.1.170). Catalysed by 3-isopropylmalate/(R)-2-methylmalate dehydratase large subunit: LPB144_01790.
2-Oxo-5-methylthiopentanoic acid <=> Homomethionine. 2-Oxo-5-methylthiopentanoic acid + L-Amino acid <=> Homomethionine + 2-Oxo acid (R08622, EC 2.6.1.-). Catalysed by branched-chain amino acid aminotransferase: LPB144_04320, LPB144_06905.
2-Phospho-D-glycerate <=> Phosphoenolpyruvate. 2-Phospho-D-glycerate <=> Phosphoenolpyruvate + H2O (R00658, EC 4.2.1.11). Catalysed by enolase 1/2/3: LPB144_12600.
2-Phospho-D-glycerate <=> 3-Phospho-D-glycerate (R01518, EC 5.4.2.12). Catalysed by 2,3-bisphosphoglycerate-independent phosphoglycerate mutase: LPB144_07160.
Ammonia <=> L-Glutamine. L-Glutamine + H2O <=> L-Glutamate + Ammonia (R00256, EC 3.5.1.2, 6.3.5.5). Catalysed by glutaminase: LPB144_12935; carbamoyl-phosphate synthase large subunit: LPB144_04515; carbamoyl-phosphate synthase small subunit: LPB144_12590.
L-Proline <=> (S)-1-Pyrroline-5-carboxylate. L-Proline + NAD+ <=> (S)-1-Pyrroline-5-carboxylate + NADH + H+ (R01248, EC 1.5.1.2). Catalysed by pyrroline-5-carboxylate reductase: LPB144_01750, LPB144_02295.
L-Proline <=> (S)-1-Pyrroline-5-carboxylate. L-Proline + NADP+ <=> (S)-1-Pyrroline-5-carboxylate + NADPH + H+ (R01251, EC 1.5.1.2). Catalysed by pyrroline-5-carboxylate reductase: LPB144_01750, LPB144_02295.
L-Proline <=> (S)-1-Pyrroline-5-carboxylate. L-Proline + Quinone <=> (S)-1-Pyrroline-5-carboxylate + Hydroquinone (R01253, EC 1.5.5.2). Catalysed by proline dehydrogenase: LPB144_04055.
CDP-diacylglycerol <=> Phosphatidylserine. CDP-diacylglycerol + L-Serine <=> CMP + Phosphatidylserine (R01800, EC 2.7.8.8). Catalysed by CDP-diacylglycerol---serine O-phosphatidyltransferase: LPB144_06505.
Phosphatidylserine <=> Phosphatidylethanolamine. Phosphatidylserine <=> Phosphatidylethanolamine + CO2 (R02055, EC 4.1.1.65). Catalysed by phosphatidylserine decarboxylase: LPB144_13105.
Phosphatidate <=> CDP-diacylglycerol. CTP + Phosphatidate <=> Diphosphate + CDP-diacylglycerol (R01799, EC 2.7.7.41). Catalysed by phosphatidate cytidylyltransferase: LPB144_13110.
Phosphatidate <=> 1-Acyl-sn-glycerol 3-phosphate. Phosphatidate + CoA <=> 1-Acyl-sn-glycerol 3-phosphate + Acyl-CoA (R02241, EC 2.3.1.51). Catalysed by 1-acyl-sn-glycerol-3-phosphate acyltransferase: LPB144_10690, LPB144_10850.
ADP <=> ATP. ATP + NDP <=> ADP + Nucleoside triphosphate (R00331, EC 2.7.4.6). Catalysed by nucleoside-diphosphate kinase: LPB144_01130.
L-Ornithine <=> L-Glutamate 5-semialdehyde. L-Ornithine + 2-Oxoglutarate <=> L-Glutamate 5-semialdehyde + L-Glutamate (R00667, EC 2.6.1.13). Catalysed by ornithine--oxo-acid transaminase: LPB144_02620.
L-Glutamate 5-semialdehyde <=> L-Glutamyl 5-phosphate. L-Glutamate 5-semialdehyde + Orthophosphate + NADP+ <=> L-Glutamyl 5-phosphate + NADPH + H+ (R03313, EC 1.2.1.41). Catalysed by glutamate-5-semialdehyde dehydrogenase: LPB144_02285.
N-Acetyl-L-glutamate 5-semialdehyde <=> N-Acetyl-L-glutamate 5-phosphate. N-Acetyl-L-glutamate 5-semialdehyde + Orthophosphate + NADP+ <=> N-Acetyl-L-glutamate 5-phosphate + NADPH + H+ (R03443, EC 1.2.1.38). Catalysed by N-acetyl-gamma-glutamyl-phosphate reductase: LPB144_01745.
sn-Glycerol 3-phosphate <=> Glycerone phosphate. sn-Glycerol 3-phosphate + NAD+ <=> Glycerone phosphate + NADH + H+ (R00842, EC 1.1.1.94). Catalysed by glycerol-3-phosphate dehydrogenase (NAD(P)+): LPB144_09910.
sn-Glycerol 3-phosphate <=> Glycerone phosphate. sn-Glycerol 3-phosphate + NADP+ <=> Glycerone phosphate + NADPH + H+ (R00844, EC 1.1.1.94). Catalysed by glycerol-3-phosphate dehydrogenase (NAD(P)+): LPB144_09910.
D-Ribulose 5-phosphate <=> D-Xylulose 5-phosphate (R01529, EC 5.1.3.1). Catalysed by ribulose-phosphate 3-epimerase: LPB144_07340.
2-Polyprenyl-6-methoxy-1,4-benzoquinone <=> 2-Polyprenyl-3-methyl-6-methoxy-1,4-benzoquinone. 2-Polyprenyl-6-methoxy-1,4-benzoquinone + S-Adenosyl-L-methionine <=> 2-Polyprenyl-3-methyl-6-methoxy-1,4-benzoquinone + S-Adenosyl-L-homocysteine (R08774). Catalysed by demethylmenaquinone methyltransferase / 2-methoxy-6-polyprenyl-1,4-benzoquinol methylase: LPB144_07295.
D-Fructose 6-phosphate <=> D-Fructose 1,6-bisphosphate. ATP + D-Fructose 6-phosphate <=> ADP + D-Fructose 1,6-bisphosphate (R00756, EC 2.7.1.11). Catalysed by 6-phosphofructokinase 1: LPB144_01640, LPB144_03460.
D-Fructose 1,6-bisphosphate <=> Glycerone phosphate + D-Glyceraldehyde 3-phosphate (R01068, EC 4.1.2.13). Catalysed by fructose-bisphosphate aldolase, class II: LPB144_07315.
D-Glyceraldehyde 3-phosphate <=> Glycerone phosphate (R01015, EC 5.3.1.1). Catalysed by triosephosphate isomerase (TIM): LPB144_07075.
D-Glyceraldehyde 3-phosphate <=> 3-Phospho-D-glyceroyl phosphate. D-Glyceraldehyde 3-phosphate + Orthophosphate + NAD+ <=> 3-Phospho-D-glyceroyl phosphate + NADH + H+ (R01061, EC 1.2.1.12). Catalysed by glyceraldehyde 3-phosphate dehydrogenase (phosphorylating): LPB144_00445, LPB144_01645, LPB144_13045.
D-Glyceraldehyde 3-phosphate + D-Fructose 6-phosphate <=> D-Erythrose 4-phosphate + D-Xylulose 5-phosphate. D-Fructose 6-phosphate + D-Glyceraldehyde 3-phosphate <=> D-Erythrose 4-phosphate + D-Xylulose 5-phosphate (R01067, EC 2.2.1.1). Catalysed by transketolase: LPB144_00315, LPB144_00320.
D-Glyceraldehyde 3-phosphate + Sedoheptulose 7-phosphate <=> D-Xylulose 5-phosphate + D-Ribose 5-phosphate. Sedoheptulose 7-phosphate + D-Glyceraldehyde 3-phosphate <=> D-Ribose 5-phosphate + D-Xylulose 5-phosphate (R01641, EC 2.2.1.1). Catalysed by transketolase: LPB144_00315, LPB144_00320.
D-Ribose 5-phosphate <=> 5-Phospho-alpha-D-ribose 1-diphosphate. ATP + D-Ribose 5-phosphate <=> AMP + 5-Phospho-alpha-D-ribose 1-diphosphate (R01049, EC 2.7.6.1). Catalysed by ribose-phosphate pyrophosphokinase: LPB144_09570.
D-Ribose 5-phosphate <=> D-Ribulose 5-phosphate (R01056, EC 5.3.1.6). Catalysed by ribose 5-phosphate isomerase B: LPB144_10390.
D-Glyceraldehyde 3-phosphate + Sedoheptulose 7-phosphate <=> D-Erythrose 4-phosphate + D-Fructose 6-phosphate. Sedoheptulose 7-phosphate + D-Glyceraldehyde 3-phosphate <=> D-Erythrose 4-phosphate + D-Fructose 6-phosphate (R08575, EC 2.2.1.2). Catalysed by transaldolase: LPB144_05860.
D-Fructose 6-phosphate <=> D-Fructose 1,6-bisphosphate. D-Fructose 1,6-bisphosphate + H2O <=> D-Fructose 6-phosphate + Orthophosphate (R00762, EC 3.1.3.11). Catalysed by fructose-1,6-bisphosphatase I: LPB144_09480.
2-Oxoadipate <=> Glutaryl-CoA. 2-Oxoadipate + CoA + NAD+ <=> Glutaryl-CoA + CO2 + NADH + H+ (R01933, EC 1.2.1.-). Catalysed by dihydrolipoyl dehydrogenase: LPB144_01505, LPB144_02715; 2-oxoglutarate dehydrogenase E2 component (dihydrolipoamide succinyltransferase): LPB144_05830, LPB144_11370.
Glutaryl-CoA <=> Crotonoyl-CoA. Glutaryl-CoA + Electron-transferring flavoprotein <=> Crotonoyl-CoA + Reduced electron-transferring flavoprotein + CO2 (R02488, EC 1.3.8.6). Catalysed by glutaryl-CoA dehydrogenase: LPB144_07655, LPB144_08565.
Cephalosporin C <=> (7R)-7-(5-Carboxy-5-oxopentanoyl)aminocephalosporinate. Cephalosporin C + H2O + Oxygen <=> (7R)-7-(5-Carboxy-5-oxopentanoyl)aminocephalosporinate + Ammonia + Hydrogen peroxide (R07400, EC 1.4.3.3). Catalysed by D-amino-acid oxidase: LPB144_05280.
Indole <=> L-Tryptophan. L-Serine + Indole <=> L-Tryptophan + H2O (R00674, EC 4.2.1.20). Catalysed by tryptophan synthase alpha chain: LPB144_13195; tryptophan synthase beta chain: LPB144_13200.
L-Arginine <=> Agmatine. L-Arginine <=> Agmatine + CO2 (R00566, EC 4.1.1.19). Catalysed by arginine decarboxylase: LPB144_09015.
N1-(3-Aminopropyl)agmatine <=> Spermidine. N1-(3-Aminopropyl)agmatine + H2O <=> Spermidine + Urea (R10347, EC 3.5.3.24). Catalysed by N1-aminopropylagmatine ureohydrolase: LPB144_09020.
Propanoyl-CoA <=> (S)-Methylmalonyl-CoA. ATP + Propanoyl-CoA + HCO3- <=> ADP + Orthophosphate + (S)-Methylmalonyl-CoA (R01859, EC 6.4.1.3). Catalysed by propionyl-CoA carboxylase beta subunit: LPB144_04950.
Prephenate <=> 3-(4-Hydroxyphenyl)pyruvate. Prephenate + NAD+ <=> 3-(4-Hydroxyphenyl)pyruvate + CO2 + NADH + H+ (R01728, EC 1.3.1.12). Catalysed by prephenate dehydrogenase: LPB144_07540.
Isocitrate <=> Oxalosuccinate. Isocitrate + NADP+ <=> Oxalosuccinate + NADPH + H+ (R01899, EC 1.1.1.42). Catalysed by isocitrate dehydrogenase: LPB144_00420.
Oxalosuccinate <=> 2-Oxoglutarate. Oxalosuccinate <=> 2-Oxoglutarate + CO2 (R00268, EC 1.1.1.42). Catalysed by isocitrate dehydrogenase: LPB144_00420.
(S)-Malate <=> Fumarate. (S)-Malate <=> Fumarate + H2O (R01082, EC 4.2.1.2). Catalysed by fumarate hydratase, class II: LPB144_03000.
D-Glucose 1-phosphate <=> alpha-D-Glucose 6-phosphate (R00959, EC 5.4.2.2). Catalysed by phosphoglucomutase: LPB144_04580.
alpha-D-Glucose 6-phosphate <=> beta-D-Glucose 6-phosphate (R02739, EC 5.3.1.9). Catalysed by glucose-6-phosphate isomerase: LPB144_11050.
D-Glucono-1,5-lactone 6-phosphate <=> 6-Phospho-D-gluconate. D-Glucono-1,5-lactone 6-phosphate + H2O <=> 6-Phospho-D-gluconate (R02035, EC 3.1.1.31). Catalysed by 6-phosphogluconolactonase: LPB144_03270.
alpha-D-Glucose 6-phosphate <=> beta-D-Fructose 6-phosphate (R02740, EC 5.3.1.9). Catalysed by glucose-6-phosphate isomerase: LPB144_11050.
alpha-D-Glucose 6-phosphate <=> D-Fructose 6-phosphate (R13199, EC 5.3.1.9). Catalysed by glucose-6-phosphate isomerase: LPB144_11050.
D-Glucose 1-phosphate <=> D-Glucose 6-phosphate (R08639, EC 5.4.2.2). Catalysed by phosphoglucomutase: LPB144_04580.
D-Glucose 6-phosphate <=> D-Fructose 6-phosphate (R00771, EC 5.3.1.9). Catalysed by glucose-6-phosphate isomerase: LPB144_11050.
Starch <=> Maltose + Dextrin. Starch <=> Dextrin + Maltose (R02112, EC 3.2.1.1). Catalysed by alpha-amylase: LPB144_01590, LPB144_01635, LPB144_06405.
Maltodextrin <=> Maltose. Maltodextrin + H2O <=> Maltose (R11262, EC 3.2.1.1). Catalysed by alpha-amylase: LPB144_01590, LPB144_01635, LPB144_06405.
alpha,alpha-Trehalose <=> D-Glucose. alpha,alpha-Trehalose + H2O <=> 2 D-Glucose (R00010, EC 3.2.1.28). Catalysed by alpha,alpha-trehalase: LPB144_00965.
Succinate <=> Succinyl-CoA. ATP + Succinate + CoA <=> ADP + Orthophosphate + Succinyl-CoA (R00405, EC 6.2.1.5). Catalysed by succinyl-CoA synthetase alpha subunit: LPB144_03175; succinyl-CoA synthetase beta subunit: LPB144_00950.
Succinate <=> Fumarate. Quinone + Succinate <=> Hydroquinone + Fumarate (R02164, EC 1.3.5.1). Catalysed by succinate dehydrogenase flavoprotein subunit: sdhA (LPB144_11120); succinate dehydrogenase iron-sulfur subunit: LPB144_11115; succinate dehydrogenase cytochrome b subunit: LPB144_11125.
L-Threonine <=> Glycine. L-Threonine <=> Glycine + Acetaldehyde (R00751, EC 4.1.2.48). Catalysed by threonine aldolase: LPB144_03035.
L-Threonine <=> 2-Oxobutanoate. L-Threonine <=> 2-Oxobutanoate + Ammonia (R00996, EC 4.3.1.19). Catalysed by threonine dehydratase: LPB144_01730.
Links Echinenone and 3'-Hydroxyechinenone. Echinenone + 2 Reduced ferredoxin + H+ + Oxygen <=> 3'-Hydroxyechinenone + 2 Oxidized ferredoxin + H2O (R07561, EC 1.14.15.24). Catalysed by beta-carotene 3-hydroxylase: LPB144_00250.
Links 3'-Hydroxyechinenone and Adonixanthin. 3'-Hydroxyechinenone + 2 Reduced ferredoxin + H+ + Oxygen <=> Adonixanthin + 2 Oxidized ferredoxin + H2O (R07569, EC 1.14.15.24). Catalysed by beta-carotene 3-hydroxylase: LPB144_00250.
Echinenone <=> 3-Hydroxyechinenone. Echinenone + 2 Reduced ferredoxin + H+ + Oxygen <=> 3-Hydroxyechinenone + 2 Oxidized ferredoxin + H2O (R07562, EC 1.14.15.24). Catalysed by beta-carotene 3-hydroxylase: LPB144_00250.
3-Hydroxyechinenone <=> Adonixanthin. 3-Hydroxyechinenone + 2 Reduced ferredoxin + H+ + Oxygen <=> Adonixanthin + 2 Oxidized ferredoxin + H2O (R07570, EC 1.14.15.24). Catalysed by beta-carotene 3-hydroxylase: LPB144_00250.
Fe-coproporphyrin III <=> Coproporphyrin III. Fe-coproporphyrin III + 2 H+ <=> Coproporphyrin III + Fe2+ (R11329, EC 4.99.1.9). Catalysed by protoporphyrin/coproporphyrin ferrochelatase: LPB144_10810.
Aminofructose 6-phosphate <=> Iminoerythrose 4-phosphate. Aminofructose 6-phosphate + D-Ribose 5-phosphate <=> Iminoerythrose 4-phosphate + Sedoheptulose 7-phosphate (R06590, EC 2.2.1.1). Catalysed by transketolase: LPB144_00315, LPB144_00320.
AMP <=> ADP. ATP + AMP <=> 2 ADP (R00127, EC 2.7.4.3). Catalysed by adenylate kinase: LPB144_12305.
IMP <=> 1-(5'-Phosphoribosyl)-5-formamido-4-imidazolecarboxamide. IMP + H2O <=> 1-(5'-Phosphoribosyl)-5-formamido-4-imidazolecarboxamide (R01127, EC 3.5.4.10). Catalysed by phosphoribosylaminoimidazolecarboxamide formyltransferase / IMP cyclohydrolase: LPB144_11935.
IMP <=> Xanthosine 5'-phosphate. IMP + NAD+ + H2O <=> Xanthosine 5'-phosphate + NADH + H+ (R01130, EC 1.1.1.205). Catalysed by IMP dehydrogenase: LPB144_00200.
Xanthosine 5'-phosphate <=> Xanthosine. Xanthosine 5'-phosphate + H2O <=> Xanthosine + Orthophosphate (R02719, EC 3.1.3.5). Catalysed by 5'-nucleotidase: LPB144_00540; 5'/3'-nucleotidase: LPB144_11900.
Xanthosine <=> Xanthine. Xanthosine + Orthophosphate <=> Xanthine + alpha-D-Ribose 1-phosphate (R02297, EC 2.4.2.1). Catalysed by purine-nucleoside phosphorylase: LPB144_09095; purine-nucleoside phosphorylase: LPB144_01320.
L-Asparagine <=> L-Aspartate. L-Asparagine + H2O <=> L-Aspartate + Ammonia (R00485, EC 3.5.1.1). Catalysed by L-asparaginase: LPB144_08765; L-asparaginase / beta-aspartyl-peptidase: LPB144_00925, LPB144_10045.
Sulfate <=> Adenylyl sulfate. ATP + Sulfate <=> Diphosphate + Adenylyl sulfate (R00529, EC 2.7.7.4). Catalysed by sulfate adenylyltransferase subunit 1: LPB144_07610; sulfate adenylyltransferase subunit 2: LPB144_07615.
L-Asparagine <=> L-Aspartate. ATP + L-Aspartate + L-Glutamine + H2O <=> AMP + Diphosphate + L-Asparagine + L-Glutamate (R00578, EC 6.3.5.4). Catalysed by asparagine synthase (glutamine-hydrolysing): LPB144_02130, LPB144_06575, LPB144_12845.
N-Acetylornithine <=> L-Ornithine. N-Acetylornithine + H2O <=> Acetate + L-Ornithine (R00669, EC 3.5.1.16). Catalysed by acetylornithine deacetylase: LPB144_01770.
Ethanol <=> Acetaldehyde. Ethanol + NADP+ <=> Acetaldehyde + NADPH + H+ (R00746, EC 1.1.1.2). Catalysed by alcohol dehydrogenase (NADP+): LPB144_02685; alcohol dehydrogenase (NADP+): LPB144_00995.
5-Phosphoribosylamine <=> 5-Phospho-alpha-D-ribose 1-diphosphate. 5-Phosphoribosylamine + Diphosphate + L-Glutamate <=> L-Glutamine + 5-Phospho-alpha-D-ribose 1-diphosphate + H2O (R01072, EC 2.4.2.14). Catalysed by amidophosphoribosyltransferase: LPB144_10115.
L-Leucine <=> 4-Methyl-2-oxopentanoate. L-Leucine + H2O + NAD+ <=> 4-Methyl-2-oxopentanoate + Ammonia + NADH + H+ (R01088, EC 1.4.1.9). Catalysed by leucine dehydrogenase: LPB144_00125.
L-Leucine <=> 4-Methyl-2-oxopentanoate. L-Leucine + 2-Oxoglutarate <=> 4-Methyl-2-oxopentanoate + L-Glutamate (R01090, EC 2.6.1.42). Catalysed by branched-chain amino acid aminotransferase: LPB144_04320, LPB144_06905.
alpha-D-Glucose <=> beta-D-Glucose (R01602, EC 5.1.3.3). Catalysed by aldose 1-epimerase: LPB144_01545.
beta-D-Glucose <=> beta-D-Glucose 6-phosphate. Polyphosphate + beta-D-Glucose <=> Polyphosphate + beta-D-Glucose 6-phosphate (R02187, EC 2.7.1.63). Catalysed by polyphosphate glucokinase: LPB144_00060, LPB144_13325.
Apo-[acyl-carrier protein] <=> Acyl-carrier protein. CoA + Apo-[acyl-carrier protein] <=> Adenosine 3',5'-bisphosphate + Acyl-carrier protein (R01625, EC 2.7.8.7). Catalysed by holo-[acyl-carrier protein] synthase: LPB144_03645.
alpha-D-Glucose <=> alpha-D-Glucose 6-phosphate. Polyphosphate + alpha-D-Glucose <=> Polyphosphate + alpha-D-Glucose 6-phosphate (R02189, EC 2.7.1.63). Catalysed by polyphosphate glucokinase: LPB144_00060, LPB144_13325.
N-Acetylornithine <=> N-Acetyl-L-glutamate 5-semialdehyde. N-Acetylornithine + 2-Oxoglutarate <=> N-Acetyl-L-glutamate 5-semialdehyde + L-Glutamate (R02283, EC 2.6.1.11). Catalysed by acetylornithine/N-succinyldiaminopimelate aminotransferase: LPB144_01050, LPB144_01755.
Prunasin <=> Mandelonitrile. Prunasin + H2O <=> Mandelonitrile + D-Glucose (R02558, EC 3.2.1.21). Catalysed by beta-glucosidase: LPB144_07410, LPB144_09710.
Prunasin <=> Amygdalin. Prunasin + D-Glucose <=> Amygdalin + H2O (R02985, EC 3.2.1.21). Catalysed by beta-glucosidase: LPB144_07410, LPB144_09710.
(S)-3-Hydroxybutanoyl-CoA <=> Crotonoyl-CoA. (S)-3-Hydroxybutanoyl-CoA <=> Crotonoyl-CoA + H2O (R03026, EC 4.2.1.150). Catalysed by short-chain-enoyl-CoA hydratase: LPB144_10835.
5-Phosphoribosylamine <=> 5'-Phosphoribosylglycinamide. ATP + 5-Phosphoribosylamine + Glycine <=> ADP + Orthophosphate + 5'-Phosphoribosylglycinamide (R04144, EC 6.3.4.13). Catalysed by phosphoribosylamine---glycine ligase: LPB144_10545.
5'-Phosphoribosylglycinamide <=> 5'-Phosphoribosyl-N-formylglycinamide. 10-Formyltetrahydrofolate + 5'-Phosphoribosylglycinamide <=> Tetrahydrofolate + 5'-Phosphoribosyl-N-formylglycinamide (R04325, EC 2.1.2.2). Catalysed by phosphoribosylglycinamide formyltransferase 1: LPB144_10100.
5'-Phosphoribosyl-N-formylglycinamide <=> 2-(Formamido)-N1-(5'-phosphoribosyl)acetamidine. ATP + 5'-Phosphoribosyl-N-formylglycinamide + L-Glutamine + H2O <=> ADP + Orthophosphate + 2-(Formamido)-N1-(5'-phosphoribosyl)acetamidine + L-Glutamate (R04463, EC 6.3.5.3). Catalysed by phosphoribosylformylglycinamidine synthase: LPB144_04615.
2-(Formamido)-N1-(5'-phosphoribosyl)acetamidine <=> Aminoimidazole ribotide. ATP + 2-(Formamido)-N1-(5'-phosphoribosyl)acetamidine <=> ADP + Orthophosphate + Aminoimidazole ribotide (R04208, EC 6.3.3.1). Catalysed by phosphoribosylformylglycinamidine cyclo-ligase: LPB144_07010.
Aminoimidazole ribotide <=> 5-Carboxyamino-1-(5-phospho-D-ribosyl)imidazole. ATP + Aminoimidazole ribotide + HCO3- <=> ADP + Orthophosphate + 5-Carboxyamino-1-(5-phospho-D-ribosyl)imidazole (R07404, EC 6.3.4.18). Catalysed by 5-(carboxyamino)imidazole ribonucleotide synthase: LPB144_12300.
5-Carboxyamino-1-(5-phospho-D-ribosyl)imidazole <=> 1-(5-Phospho-D-ribosyl)-5-amino-4-imidazolecarboxylate (R07405, EC 5.4.99.18). Catalysed by 5-(carboxyamino)imidazole ribonucleotide mutase: LPB144_12295.
1-(5-Phospho-D-ribosyl)-5-amino-4-imidazolecarboxylate <=> 1-(5'-Phosphoribosyl)-5-amino-4-(N-succinocarboxamide)-imidazole. ATP + 1-(5-Phospho-D-ribosyl)-5-amino-4-imidazolecarboxylate + L-Aspartate <=> ADP + Orthophosphate + 1-(5'-Phosphoribosyl)-5-amino-4-(N-succinocarboxamide)-imidazole (R04591, EC 6.3.2.6). Catalysed by phosphoribosylaminoimidazole-succinocarboxamide synthase: LPB144_02530.
1-(5'-Phosphoribosyl)-5-amino-4-(N-succinocarboxamide)-imidazole <=> 1-(5'-Phosphoribosyl)-5-amino-4-imidazolecarboxamide. 1-(5'-Phosphoribosyl)-5-amino-4-(N-succinocarboxamide)-imidazole <=> Fumarate + 1-(5'-Phosphoribosyl)-5-amino-4-imidazolecarboxamide (R04559, EC 4.3.2.2). Catalysed by adenylosuccinate lyase: LPB144_04440.
1-(5'-Phosphoribosyl)-5-amino-4-imidazolecarboxamide <=> 1-(5'-Phosphoribosyl)-5-formamido-4-imidazolecarboxamide. 10-Formyltetrahydrofolate + 1-(5'-Phosphoribosyl)-5-amino-4-imidazolecarboxamide <=> Tetrahydrofolate + 1-(5'-Phosphoribosyl)-5-formamido-4-imidazolecarboxamide (R04560, EC 2.1.2.3). Catalysed by phosphoribosylaminoimidazolecarboxamide formyltransferase / IMP cyclohydrolase: LPB144_11935.
2-Octaprenyl-6-methoxy-1,4-benzoquinone <=> 2-Octaprenyl-3-methyl-6-methoxy-1,4-benzoquinone. 2-Octaprenyl-6-methoxy-1,4-benzoquinone + S-Adenosyl-L-methionine <=> 2-Octaprenyl-3-methyl-6-methoxy-1,4-benzoquinone + S-Adenosyl-L-homocysteine (R04990). Catalysed by demethylmenaquinone methyltransferase / 2-methoxy-6-polyprenyl-1,4-benzoquinol methylase: LPB144_07295.
D-Fructose <=> D-Fructose 6-phosphate. ATP + D-Fructose <=> ADP + D-Fructose 6-phosphate (R00760, EC 2.7.1.4). Catalysed by fructokinase: LPB144_08935, LPB144_09760.
Sucrose <=> D-Fructose. Sucrose + H2O <=> D-Fructose + D-Glucose (R00801, EC 3.2.1.20, 3.2.1.26). Catalysed by alpha-glucosidase: LPB144_11735; beta-fructofuranosidase: LPB144_09790.
UDP-glucose <=> alpha,alpha'-Trehalose 6-phosphate. UDP-glucose + alpha-D-Glucose 6-phosphate <=> UDP + alpha,alpha'-Trehalose 6-phosphate (R02737, EC 2.4.1.15). Catalysed by trehalose 6-phosphate synthase/phosphatase: LPB144_04650.
alpha,alpha'-Trehalose 6-phosphate <=> alpha,alpha-Trehalose. alpha,alpha'-Trehalose 6-phosphate + H2O <=> alpha,alpha-Trehalose + Orthophosphate (R02778, EC 3.1.3.12). Catalysed by trehalose 6-phosphate synthase/phosphatase: LPB144_04650.
(S)-3-Methyl-2-oxopentanoic acid + Enzyme N6-(lipoyl)lysine <=> [Dihydrolipoyllysine-residue (2-methylpropanoyl)transferase] S-(2-methylbutanoyl)dihydrolipoyllysine + CO2 (R04225, EC 1.2.4.4). Catalysed by 2-oxoisovalerate dehydrogenase E1 component: LPB144_03590.
Prephytoene diphosphate <=> all-trans-Phytoene + Diphosphate (R07270, EC 2.5.1.32). Catalysed by 15-cis-phytoene synthase: LPB144_00255.
Enzyme N6-(dihydrolipoyl)lysine + NAD+ <=> Enzyme N6-(lipoyl)lysine + NADH + H+ (R07618, EC 1.8.1.4). Catalysed by dihydrolipoyl dehydrogenase: LPB144_01505, LPB144_02715.

Modules complete in this genome
Lysine biosynthesis, DAP aminotransferase pathway, aspartate => lysine (M00527)
Valine/isoleucine biosynthesis, pyruvate => valine / 2-oxobutanoate => isoleucine (M00019)
Tryptophan biosynthesis, chorismate => tryptophan (M00023)
C10-C20 isoprenoid biosynthesis, bacteria (M00364)
Histidine biosynthesis, PRPP => histidine (M00026)
Pantothenate biosynthesis, valine/L-aspartate => pantothenate (M00119)
Threonine biosynthesis, aspartate => homoserine => threonine (M00018)
Heme biosynthesis, plants and bacteria, glutamate => heme (M00121)
Lycopene biosynthesis, geranylgeranyl-PP => lycopene (M00097)
Leucine biosynthesis, 2-oxoisovalerate => 2-oxoisocaproate (M00432)
dTDP-L-Rha biosynthesis, Glc-1P => dTDP-L-Rha (M00793)
Zeaxanthin biosynthesis, lycopene => beta-carotene => zeaxanthin (M01045)
